stearate biosynthesis I (animals and fungi) in Enterococcus faecalis
Subsystem of KB1 (AGStecher/OMM12-Resource), a genome-scale metabolic model of Enterococcus faecalis. It holds 47 reactions and 1 gene.

reaction | equation | compartment | EC | gene rule | PMID
Butanoate:CoA ligase (AMP-forming) | ATP + CoA + Butyrate => PPi + H+ + AMP + Butyryl-CoA | cytosol | 6.2.1.2, 6.2.1.3 | QQR13478_1 | -
FACOAL140(ISO) | ATP + CoA + fa1 => PPi + AMP + fa1coa | cytosol | 6.2.1.2, 6.2.1.3 | QQR13478_1 | -
FACOAL150(anteiso) | ATP + CoA + fa4 => PPi + AMP + fa4coa | cytosol | 6.2.1.2, 6.2.1.3 | QQR13478_1 | -
FACOAL150(ISO) | ATP + CoA + fa3 => PPi + AMP + fa3coa | cytosol | 6.2.1.2, 6.2.1.3 | QQR13478_1 | -
FACOAL160(ISO) | ATP + CoA + fa6 => PPi + AMP + fa6coa | cytosol | 6.2.1.2, 6.2.1.3 | QQR13478_1 | -
FACOAL170(anteiso) | ATP + CoA + fa12 => PPi + AMP + fa12coa | cytosol | 6.2.1.2, 6.2.1.3 | QQR13478_1 | -
FACOAL170(ISO) | ATP + CoA + fa11 => PPi + AMP + fa11coa | cytosol | 6.2.1.2, 6.2.1.3 | QQR13478_1 | -
fatty-acid-CoA ligase (decanoate transport via vectoral Co-A coupling) | ATP [cytosol] + CoA [cytosol] + H+ [extracellular space] + Decanoate [extracellular space] => PPi [cytosol] + 2 H+ [cytosol] + AMP [cytosol] + Decanoyl-CoA [cytosol] | several | 6.2.1.2, 6.2.1.3 | QQR13478_1 | -
decanoyl-CoA hydrolase | H2O + Decanoyl-CoA => H+ + CoA + Decanoate | cytosol | 3.1.2.2 | - | -
fatty-acid--CoA ligase (decanoate), peroxisomal | ATP + CoA + Decanoate => PPi + H+ + AMP + Decanoyl-CoA | cytosol | 6.2.1.2, 6.2.1.3 | QQR13478_1 | -
fatty-acid-CoA ligase (dodecanoate transport via vectoral Co-A coupling) | ATP [cytosol] + CoA [cytosol] + H+ [extracellular space] + ddca [extracellular space] => PPi [cytosol] + 2 H+ [cytosol] + AMP [cytosol] + Lauroyl-CoA [cytosol] | several | 6.2.1.2, 6.2.1.3 | QQR13478_1 | -
lauroyl-CoA hydrolase | H2O + Lauroyl-CoA => H+ + CoA + ddca | cytosol | 3.1.2.2 | - | -
acyl-coenzyme A ligase | ATP + CoA + ddca => PPi + H+ + AMP + Lauroyl-CoA | cytosol | 6.2.1.2, 6.2.1.3 | QQR13478_1 | -
fatty-acid-CoA ligase (tetradecanoate transport via vectoral Co-A coupling) | ATP [cytosol] + CoA [cytosol] + H+ [extracellular space] + Myristic acid [extracellular space] => PPi [cytosol] + 2 H+ [cytosol] + AMP [cytosol] + Myristoyl-CoA [cytosol] | several | 6.2.1.2, 6.2.1.3 | QQR13478_1 | -
myristoyl-CoA hydrolase | H2O + Myristoyl-CoA => H+ + CoA + Myristic acid | cytosol | 3.1.2.2 | - | -
acyl-coenzyme A ligase | ATP + CoA + Myristic acid => PPi + H+ + AMP + Myristoyl-CoA | cytosol | 6.2.1.2, 6.2.1.3 | QQR13478_1 | -
fatty-acid-CoA ligase (tetradecenoate transport via vectoral Co-A coupling) | ATP [cytosol] + CoA [cytosol] + H+ [extracellular space] + tetradecenoate [extracellular space] => PPi [cytosol] + H+ [cytosol] + AMP [cytosol] + Tetradecenoyl-CoA [cytosol] | several | 6.2.1.2, 6.2.1.3 | QQR13478_1 | -
fatty-acid-CoA ligase (hexadecanoate transport via vectoral Co-A coupling) | ATP [cytosol] + CoA [cytosol] + H+ [extracellular space] + Palmitate [extracellular space] => PPi [cytosol] + 2 H+ [cytosol] + AMP [cytosol] + Palmitoyl-CoA [cytosol] | several | 6.2.1.2, 6.2.1.3 | QQR13478_1 | -
Palmitoyl-CoA hydrolase | H2O + Palmitoyl-CoA => H+ + CoA + Palmitate | cytosol | 3.1.2.2 | - | -
Palmitate:CoA ligase (AMP-forming) | ATP + CoA + Palmitate => PPi + H+ + AMP + Palmitoyl-CoA | cytosol | 6.2.1.2, 6.2.1.3 | QQR13478_1 | -
fatty-acid-CoA ligase (hexadecenoate transport via vectoral Co-A coupling) | ATP [cytosol] + CoA [cytosol] + H+ [extracellular space] + hexadecenoate [extracellular space] => PPi [cytosol] + H+ [cytosol] + AMP [cytosol] + Hexadecenoyl-CoA [cytosol] | several | 6.2.1.2, 6.2.1.3 | QQR13478_1 | -
fatty-acid-CoA ligase (octadecanoate transport via vectoral Co-A coupling) | ATP [cytosol] + CoA [cytosol] + H+ [extracellular space] + ocdca [extracellular space] => PPi [cytosol] + 2 H+ [cytosol] + AMP [cytosol] + strcoa [cytosol] | several | 6.2.1.2, 6.2.1.3 | QQR13478_1 | -
Stearoyl-CoA hydrolase | H2O + strcoa => H+ + CoA + ocdca | cytosol | 3.1.2.2 | - | -
acyl-coenzyme A ligase | ATP + CoA + ocdca => PPi + H+ + AMP + strcoa | cytosol | 6.2.1.2, 6.2.1.3 | QQR13478_1 | -
fatty-acid-CoA ligase (octadecenoate transport via vectoral Co-A coupling) | ATP [cytosol] + CoA [cytosol] + H+ [extracellular space] + octadecenoate [extracellular space] => PPi [cytosol] + H+ [cytosol] + AMP [cytosol] + Octadecenoyl-CoA [cytosol] | several | 6.2.1.2, 6.2.1.3 | QQR13478_1 | -
fatty-acid-CoA ligase (hexanoate transport via vectoral Co-A coupling) | ATP [cytosol] + CoA [cytosol] + H+ [extracellular space] + Hexanoate [extracellular space] => PPi [cytosol] + 2 H+ [cytosol] + AMP [cytosol] + Hexanoyl-CoA [cytosol] | several | 6.2.1.2, 6.2.1.3 | QQR13478_1 | -
fatty-acid-CoA ligase (octanoate transport via vectoral Co-A coupling) | ATP [cytosol] + CoA [cytosol] + H+ [extracellular space] + octanoate [extracellular space] => PPi [cytosol] + 2 H+ [cytosol] + AMP [cytosol] + Octanoyl-CoA [cytosol] | several | 6.2.1.2, 6.2.1.3 | QQR13478_1 | -
octanoyl-CoA ligase | ATP + CoA + octanoate => PPi + H+ + AMP + Octanoyl-CoA | cytosol | 6.2.1.2, 6.2.1.3 | QQR13478_1 | -
fatty-acid--CoA ligase (octadecynoate) | ATP + CoA + octadecynoate => PPi + AMP + Octadecynoyl-CoA | cytosol | 6.2.1.2, 6.2.1.3 | QQR13478_1 | -
fatty-acid--CoA ligase (Iso-C16:1) | ATP + CoA + Fatty acid (Iso-C16:1) <=> PPi + H+ + AMP + Iso-C16:1 CoA | cytosol | 6.2.1.2, 6.2.1.3 | QQR13478_1 | -
fatty-acid--CoA ligase (anteiso-C17:1) | ATP + CoA + Fatty acid (Anteiso-C17:1) <=> PPi + H+ + AMP + Anteiso-C17:1 CoA | cytosol | 6.2.1.2, 6.2.1.3 | QQR13478_1 | -
fatty-acid--CoA ligase (Iso-C17:1) | ATP + CoA + Fatty acid (Iso-C17:1) <=> PPi + H+ + AMP + Iso-C17:1 CoA | cytosol | 6.2.1.2, 6.2.1.3 | QQR13478_1 | -
fatty-acid--CoA ligase (Iso-C14:0) | ATP + CoA + fa1 => PPi + AMP + Iso-C14:0 CoA | cytosol | 6.2.1.2, 6.2.1.3 | QQR13478_1 | -
fatty-acid--CoA ligase (anteiso-C15:0) | ATP + CoA + fa4 => PPi + AMP + Anteiso-C15:0 CoA | cytosol | 6.2.1.2, 6.2.1.3 | QQR13478_1 | -
fatty-acid--CoA ligase (Iso-C15:0) | ATP + CoA + fa3 => PPi + AMP + Iso-C15:0 CoA | cytosol | 6.2.1.2, 6.2.1.3 | QQR13478_1 | -
fatty-acid--CoA ligase (Iso-C16:0) | ATP + CoA + fa6 => PPi + AMP + Iso-C16:0 CoA | cytosol | 6.2.1.2, 6.2.1.3 | QQR13478_1 | -
fatty-acid--CoA ligase (Iso-C17:0) | ATP + CoA + fa11 => PPi + AMP + Iso-C17:0 CoA | cytosol | 6.2.1.2, 6.2.1.3 | QQR13478_1 | -
Icosanoyl-CoA hydrolase | H2O + Icosanoyl-CoA => 2 H+ + CoA + Arachidic acid | cytosol | 3.1.2.2 | - | -
Oleoyl-CoA hydrolase | H2O + Oleoyl-CoA => H+ + CoA + Oleate | cytosol | 3.1.2.2 | - | -
acyl coa transferase (c18:1(c9)) | ATP + CoA + Oleate => PPi + H+ + AMP + cis-octadec-9-enoyl-coa | cytosol | 6.2.1.2, 6.2.1.3 | QQR13478_1 | -
Linoleoyl-CoA hydrolase | H2O + Linoleoyl-CoA => 2 H+ + CoA + Linoleate | cytosol | 3.1.2.2 | - | -
rxn11713 | H2O + alpha-Linolenoyl-CoA => 2 H+ + CoA + Linolenate | cytosol | 3.1.2.2 | - | -
rxn11714 | H2O + (5Z,8Z,11Z,14Z,17Z)-Icosapentaenoyl-CoA => 2 H+ + CoA + Eicosapentaenoic acid | cytosol | 3.1.2.2 | - | -
rxn11715 | H2O + (4Z,7Z,10Z,13Z,16Z,19Z)-Docosahexaenoyl-CoA => 2 H+ + CoA + Docosahexaenoic acid | cytosol | 3.1.2.2 | - | -
rxn11716 | H2O + gamma-Linolenoyl-CoA => 2 H+ + CoA + Gamolenic acid | cytosol | 3.1.2.2 | - | -
rxn11717 | H2O + 8,11,14-Icosatrienoyl-CoA => 2 H+ + CoA + 8,11,14-Icosatrienoate | cytosol | 3.1.2.2 | - | -
rxn11718 | H2O + Arachidonyl-CoA => 2 H+ + CoA + Arachidonate | cytosol | 3.1.2.2 | - | -